Nitrogen metabolism in Fusobacterium varium (metagenomic species pangenome msp_0289)
Subsystem of Gut microbiome atlas model msp_0289, a genome-scale metabolic model of Fusobacterium varium (metagenomic species pangenome msp_0289). It holds 7 reactions.
The model file names no subsystems; reactions are grouped by the subsystem or pathway that their identifiers have in BiGG, VMH, KEGG or MetaCyc, so a group may be only a fragment of its pathway.

reaction | equation | compartment | EC | gene rule | PMID
rxn00102: Carbonic acid hydro-lyase | H+ + H2CO3 <-> H2O + CO2 | cytosol | 4.2.1.1 | - | -
rxn00109: Ammonia:(acceptor) oxidoreductase | NADH + 2 H+ + Hydroxylamine -> H2O + NAD + NH3 | cytosol | 1.7.1.10, 1.7.99.1 | - | -
rxn00388: Nitrile aminohydrolase | 2 H2O + R-CN <-> NH3 + Carboxylic acid | cytosol | 3.5.5.1, 3.5.5.2, 3.5.5.5, 3.5.5.7 | - | -
rxn01016: ATP:carbamate phosphotransferase | ADP + Carbamoylphosphate -> ATP + H+ + Carbamate | cytosol | 2.7.2.2 | - | -
rxn14028: ammonium-hydroxide:NADP+ oxidoreductase | H2O + 3 NAD + NH4OH -> 3 NADH + 3 H+ + Nitrite | cytosol | 1.7.1.4 | - | -
rxn05893: Ammonia:ferredoxin oxidoreductase | 8 H+ + Nitrite + 6 Reducedferredoxin -> 2 H2O + NH3 + 6 Oxidizedferredoxin | cytosol | 1.7.7.1 | - | -
rxn14250: ethylnitronate:oxygen 2-oxidoreductase (nitrite-forming) | O2 + FMNH2 + Ethylnitronate -> H2O + FMN + Acetaldehyde + Nitrite | cytosol | 1.13.12.16 | - | -